CHCC4895 (Chrats-Melkonian/mi_cheese): Fatty Acid Metabolism
Organism: an organism or community that the file does not name
5 reactions.
The model file names no subsystems; reactions are grouped by the subsystem or pathway that their identifiers have in BiGG, VMH, KEGG or MetaCyc, so a group may be only a fragment of its pathway.

reaction | equation | compartment | EC | gene rule | PMID
FAO1: Fatty acid oxidation (tetradecanoate) | ATP + 7 Coenzyme A + 6 Flavin adenine dinucleotide oxidized + 6 H2O + 6 Nicotinamide adenine dinucleotide + Tetradecanoate (n-C14:0) -> 7 Acetyl-CoA + AMP + 6 Flavin adenine dinucleotide reduced + 6 H+ + 6 Nicotinamide adenine dinucleotide - reduced + Diphosphate | cytosol | - | - | -
FAO10 | ATP + 9 Coenzyme A + 7 Flavin adenine dinucleotide oxidized + 8 H2O + 8 Nicotinamide adenine dinucleotide + Octadecenoate (n-C18:1) -> 9 Acetyl-CoA + AMP + 7 Flavin adenine dinucleotide reduced + 8 H+ + 8 Nicotinamide adenine dinucleotide - reduced + Diphosphate | cytosol | - | - | -
FAO11 | ATP + 8 Coenzyme A + 6 Flavin adenine dinucleotide oxidized + 7 H2O + Hexadecenoate (n-C16:1) + 7 Nicotinamide adenine dinucleotide -> 8 Acetyl-CoA + AMP + 6 Flavin adenine dinucleotide reduced + 7 H+ + 7 Nicotinamide adenine dinucleotide - reduced + Diphosphate | cytosol | - | - | -
FAO2: Fatty acid oxidation (n-C16:0) | ATP + 8 Coenzyme A + 7 Flavin adenine dinucleotide oxidized + 7 H2O + Hexadecanoate (n-C16:0) + 7 Nicotinamide adenine dinucleotide -> 8 Acetyl-CoA + AMP + 7 Flavin adenine dinucleotide reduced + 7 H+ + 7 Nicotinamide adenine dinucleotide - reduced + Diphosphate | cytosol | - | - | -
FAO3: Fatty acid oxidation (octadecanoate) | ATP + 9 Coenzyme A + 8 Flavin adenine dinucleotide oxidized + 8 H2O + 8 Nicotinamide adenine dinucleotide + Octadecanoate (n-C18:0) -> 9 Acetyl-CoA + AMP + 8 Flavin adenine dinucleotide reduced + 8 H+ + 8 Nicotinamide adenine dinucleotide - reduced + Diphosphate | cytosol | - | - | -